AGORA2 Klebsiella pneumoniae subsp pneumoniae DSM 30104: Valine, leucine, and isoleucine metabolism
Organism: Klebsiella pneumoniae subsp pneumoniae DSM 30104
35 reactions and 45 genes.
Reactions are grouped by the subsystem they have in other AGORA2 strains.

1. (R)-2,3-Dihydroxy-3-methylpentanoate:NADP+ oxidoreductase (23DHMPO), EC 1.1.1.86
   (R)-2,3-Dihydroxy-3-methylpentanoate + NADP+ <=> (R)-3-Hydroxy-3-methyl-2-oxopentanoate + H+ + NADPH  (cytoplasm)
   Genes: UUU_RS01015 or WP_002883178.1 or UUU_RS01015 or WP_002883178.1

2. (S)-2-Aceto-2-hydroxybutanoate isomerase (2AHBUTI), EC 1.1.1.86, 5.4.99.3
   (S)-2-Aceto-2-hydroxybutanoate <=> (R)-3-Hydroxy-3-methyl-2-oxopentanoate  (cytoplasm)
   Genes: WP_002883178.1 or UUU_RS01015 or UUU_RS01015 or WP_002883178.1

3. acyl-CoA dehydrogenase (Isobutiryl-CoA) (ACOADH2), EC 1.3.8.1
   2 isobutyryl-CoA(4-) + O2 => 2 2-Methylprop-2-enoyl-CoA + 2 H2O  (cytoplasm)
   Genes: UUU_RS0119985 or UUU_RS11440

4. L-2-aminohexanedioate:L-cysteine:L-valine ligase (AMP-forming, valine-inverting) (AHCVL)
   L-2-aminoadipate(1-) + 3 ATP + L-cysteine + H2O + L-valine <=> 3 AMP + delta(L-2-Aminoadipyl)-L-cysteinyl-D-valine + 3 H+ + 3 Diphosphate  (cytoplasm)
   Genes: WP_002916600.1

5. (2S)-alpha-Leucine 2,3-aminomutase (ALAM)
   L-leucine <=> (3R)-beta-Leucine  (cytoplasm)
   Genes: UUU_RS05165

6. dihydroxy-acid dehydratase (2,3-dihydroxy-3-methylbutanoate) (DHAD1), EC 4.2.1.9
   (R)-2,3-Dihydroxy-3-methylbutanoate => 3-methyl-2-oxobutanoate + H2O  (cytoplasm)
   Genes: UUU_RS01030 or WP_002883173.1

7. 3-methyl-2-oxobutanoate synthase (3MOBS), EC 2.3.3.13, 4.1.3.12
   3-Carboxy-3-hydroxy-4-methylpentanoate + CoA + H+ <=> 3-methyl-2-oxobutanoate + Acetyl-CoA + H2O  (cytoplasm)
   Genes: UUU_RS04310 or UUU_RS11800 or WP_004149451.1 or WP_004178594.1

8. Valine Transaminase (VALTA), EC 2.6.1.42, 2.6.1.6
   2-Oxoglutarate + L-valine <=> 3-methyl-2-oxobutanoate + L-glutamate  (cytoplasm)
   Genes: UUU_RS01035

9. Valine-pyruvate aminotransferase, reversible (VPAMTr), EC 2.6.1.66
   Pyruvate + L-valine <=> 3-methyl-2-oxobutanoate + L-alanine  (cytoplasm)
   Genes: UUU_RS01955

10. Isoleucine Transaminase (ILETA), EC 2.6.1.42
   2-Oxoglutarate + L-isoleucine <=> 3-methyl-2-oxopentanoate + L-glutamate  (cytoplasm)
   Genes: UUU_RS01035

11. 2-oxoisovalerate dehydrogenase (acylating; 3-methyl-2-oxopentanoate) (OIVD3), EC 1.2.1.25
   3-methyl-2-oxopentanoate + CoA + NAD+ => 2-methylbutanoyl-CoA(4-) + CO2 + NADH  (cytoplasm)

12. (S)-2-methylbutanoyl-CoA:oxygen 2,3-oxidoreductase (ACOAD20), EC 1.3.8.1
   2 2-methylbutanoyl-CoA(4-) + O2 => 2 2-methylcrotonoyl-CoA(4-) + 2 H2O  (cytoplasm)
   Genes: UUU_RS0119985 or UUU_RS11440

13. Leucine Transaminase (LEUTA), EC 2.6.1.42, 2.6.1.6, 2.6.1.67
   2-Oxoglutarate + L-leucine <=> 4-methyl-2-oxopentanoate + L-glutamate  (cytoplasm)
   Genes: UUU_RS01035

14. 2-oxoisovalerate dehydrogenase (acylating; 4-methyl-2-oxopentaoate) (OIVD1r), EC 1.2.1.25
   4-methyl-2-oxopentanoate + CoA + NAD+ <=> CO2 + Isovaleryl-CoA + NADH  (cytoplasm)

15. 3-Methylbutanoyl-CoA:(acceptor) 2,3-oxidoreductase (ACOAD8), EC 1.3.8.4
   FAD + Isovaleryl-CoA <=> 3-methylbut-2-enoyl-CoA(4-) + FADH2  (cytoplasm)
   Genes: WP_032443776.1 or UUU_RS11045 or WP_032443797.1 or UUU_RS11050

16. Dihydroxy-acid dehydratase (2,3-dihydroxy-3-methylpentanoate) (DHAD2), EC 4.2.1.9
   (R)-2,3-Dihydroxy-3-methylpentanoate => 3-methyl-2-oxopentanoate + H2O  (cytoplasm)
   Genes: UUU_RS01030 or WP_002883173.1

17. 3 hydroxyisobutyrate dehydrogenase (HIBD), EC 1.1.1.31
   3-hydroxy-2-methylpropanoate + NAD+ => 2-methyl-3-oxopropanoate + H+ + NADH  (cytoplasm)
   Genes: WP_004148326.1 or UUU_RS05075 or WP_032444023.1 or UUU_RS00830 or WP_004148326.1

18. methylmalonate-semialdehyde dehydrogenase (MMSAD1), EC 1.2.1.27
   2-methyl-3-oxopropanoate + CoA + NAD+ => CO2 + NADH + Propanoyl-CoA  (cytoplasm)
   Genes: UUU_RS12520

19. (2R,3S)-3-methylmalate:NAD+ oxidoreductase (IPMD2)
   D-erythro-3-Methylmalate + NAD+ => 2-Oxobutanoate + CO2 + NADH  (cytoplasm)
   Genes: UUU_RS11805 or WP_002888487.1

20. (S)-2-Aceto-2-hydroxybutanoate pyruvate-lyase (carboxylating) (ACHBPL), EC 2.2.1.6
   2-Oxobutanoate + Hydroxy ethyl Thiamin diphosphate <=> (S)-2-Aceto-2-hydroxybutanoate + Thiamine diphosphate  (cytoplasm)
   Genes: ((WP_002888536.1 or UUU_RS0126075 or UUU_RS0114740 or UUU_RS0125620) and (UUU_RS11785 or UUU_RS01040)) or WP_004149509.1

21. pyruvatethiamin diphosphate acetaldehydetransferase (ACLS_a), EC 2.2.1.6
   H+ + Pyruvate + Thiamine diphosphate => CO2 + Hydroxy ethyl Thiamin diphosphate  (cytoplasm)
   Genes: UUU_RS05000 or ((UUU_RS01040 or UUU_RS11785) and (WP_002888536.1 or UUU_RS0125620 or UUU_RS0114740 or UUU_RS0126075)) or UUU_RS11690 or WP_004149509.1 or UUU_RS05000

22. 2-Acetolactate pyruvate-lyase (carboxylating) (ACLS_b), EC 2.2.1.6
   (S)-2-Acetolactate + Thiamine diphosphate <=> Hydroxy ethyl Thiamin diphosphate + Pyruvate  (cytoplasm)
   Genes: ((UUU_RS01040 or UUU_RS11785) and (UUU_RS0125620 or UUU_RS0126075 or UUU_RS0114740 or WP_002888536.1)) or WP_004149509.1

23. acetolactate synthase (ACLS), EC 2.2.1.6
   H+ + 2 Pyruvate => (S)-2-Acetolactate + CO2  (cytoplasm)
   Genes: WP_004149509.1

24. (S)-2-Acetolactate isomerase (ALACI), EC 5.4.99.3, 1.1.1.86
   (S)-2-Acetolactate <=> 2-Oxo-3-hydroxyisovalerate  (cytoplasm)
   Genes: WP_002883178.1 or UUU_RS01015

25. ketol-acid reductoisomerase (2,3-dihydroxy-3-methylbutanoate) (KARA3), EC 1.1.1.86
   (R)-2,3-Dihydroxy-3-methylbutanoate + NADP+ <=> 2-Oxo-3-hydroxyisovalerate + H+ + NADPH  (cytoplasm)
   Genes: WP_002883178.1 or UUU_RS01015 or WP_002883178.1 or UUU_RS01015

26. ketol-acid reductoisomerase (2,3-dihydroxy-3-methylbutanoate) (KARA1), EC 1.1.1.86
   (R)-2,3-Dihydroxy-3-methylbutanoate + NADP+ <=> (S)-2-Acetolactate + H+ + NADPH  (cytoplasm)
   Genes: UUU_RS01015 or WP_002883178.1 or UUU_RS01015 or WP_002883178.1

27. Lipoamide synthase (LPAMS), EC 1.2.4.1
   S-Acetyldihydrolipoamide + Thiamine diphosphate => Hydroxy ethyl Thiamin diphosphate + lipoamide  (cytoplasm)
   Genes: UUU_RS11690

28. 3-isopropylmalate dehydrogenase (EC 1.1.1.85) (IPMDr)
   3-Carboxy-2-hydroxy-4-methylpentanoate + NAD+ <=> 3-Carboxy-4-methyl-2-oxopentanoate + H+ + NADH  (cytoplasm)
   Genes: WP_002888487.1 or UUU_RS11805 or UUU_RS11805 or WP_002888487.1

29. 2-Oxo-4-methyl-3-carboxypentanoate decarboxylation (OMCDC), EC 1.1.1.85
   3-Carboxy-4-methyl-2-oxopentanoate + H+ => 4-methyl-2-oxopentanoate + CO2  (cytoplasm)
   Genes: UUU_RS11805 or WP_002888487.1

30. 3-isopropylmalate dehydratase (IPPMIa), EC 4.2.1.33
   3-Carboxy-2-hydroxy-4-methylpentanoate <=> 2-Isopropylmaleate + H2O  (cytoplasm)
   Genes: WP_002888481.1 or UUU_RS0114730 or UUU_RS0114735 or WP_004177417.1 or ((WP_004177417.1 or UUU_RS0114735) and (UUU_RS0114730 or WP_002888481.1))

31. 2-isopropylmalate hydratase (IPPMIb), EC 4.2.1.33
   2-Isopropylmaleate + H2O <=> 3-Carboxy-3-hydroxy-4-methylpentanoate  (cytoplasm)
   Genes: WP_002888481.1 or UUU_RS0114730 or WP_004177417.1 or UUU_RS0114735 or ((WP_002888481.1 or UUU_RS0114730) and (UUU_RS0114735 or WP_004177417.1))

32. 2-Methylacetyl-CoA thiolase (MACCOAT), EC 2.3.1.16
   2-methylacetoacetyl-CoA(4-) + CoA => Acetyl-CoA + Propanoyl-CoA  (cytoplasm)
   Genes: UUU_RS07625 or UUU_RS00835 or UUU_RS03695 or UUU_RS05070 or WP_004150456.1 or WP_004148393.1

33. (2R,3S)-2-methylmalyl-CoA hydro-lyase (2-methylfumaryl-CoA-forming) (MMCOAHL)
   L-erythro-3-Methylmalyl-CoA <=> H2O + H+ + Mesaconyl-CoA  (cytoplasm)
   Genes: UUU_RS00830 or UUU_RS05075

34. methylmalonate-semialdehyde dehydrogenase (propanol) (MMSAD2), EC 1.2.1.27
   CoA + NAD+ + Propanal => H+ + NADH + Propanoyl-CoA  (cytoplasm)
   Genes: UUU_RS03845

35. methylmalonate-semialdehyde dehydrogenase (malonic semialdehyde) (MMSAD3), EC 1.2.1.27
   CoA + 3-oxopropanoate + NAD+ => Acetyl-CoA + CO2 + NADH  (cytoplasm)
   Genes: UUU_RS12520